Biosynthesis of secondary metabolites - Chrysoperla carnea (part 2 of 2)
KEGG pathway ccrn01110
Organism: Chrysoperla carnea (Eukaryotes > Animals > Insects > other Insecta)
Projected from a reference pathway through KEGG orthologs, so not all of it need apply to this organism.

Further reactions:
Phosphatidylcholine <=> (9Z,12Z,15Z)-Octadecatrienoic acid. Phosphatidylcholine + H2O <=> 1-Acyl-sn-glycero-3-phosphocholine + (9Z,12Z,15Z)-Octadecatrienoic acid (R07859, EC 3.1.1.4). Catalysed by secretory phospholipase A2: GIIIspla2 (123293396), 123299658, 123299871, GXIVsPLA2 (123299996), 123301438, 123305832; calcium-independent phospholipase A2: iPLA2-VIA (123299375).
Phosphatidylethanolamine <=> 1,2-Diacyl-sn-glycerol. Phosphatidylethanolamine + H2O <=> 1,2-Diacyl-sn-glycerol + Ethanolamine phosphate (R02052, EC 3.1.4.62). Catalysed by sphingomyelin synthase / ceramide phosphoethanolamine synthase / phosphatidylethanolamine phospholipase C: 123297627; ceramide phosphoethanolamine synthase / phosphatidylethanolamine phospholipase C: 123296719.
Phosphatidylethanolamine <=> 1,2-Diacyl-sn-glycerol. CDP-ethanolamine + 1,2-Diacyl-sn-glycerol <=> CMP + Phosphatidylethanolamine (R02057, EC 2.7.8.1). Catalysed by ethanolaminephosphotransferase: 123294193, bbc (123299153).
ADP <=> ATP. ATP + NDP <=> ADP + Nucleoside triphosphate (R00331, EC 2.7.4.6). Catalysed by nucleoside-diphosphate kinase: awd (123294898), nmdyn-D6 (123300761).
L-Ornithine <=> L-Glutamate 5-semialdehyde. L-Ornithine + 2-Oxoglutarate <=> L-Glutamate 5-semialdehyde + L-Glutamate (R00667, EC 2.6.1.13). Catalysed by ornithine--oxo-acid transaminase: 123301722, 123301723.
L-Glutamate 5-semialdehyde <=> L-Glutamyl 5-phosphate. L-Glutamate 5-semialdehyde + Orthophosphate + NADP+ <=> L-Glutamyl 5-phosphate + NADPH + H+ (R03313, EC 1.2.1.41). Catalysed by delta-1-pyrroline-5-carboxylate synthetase: P5CS.
L-Ornithine <=> Putrescine. L-Ornithine <=> Putrescine + CO2 (R00670, EC 4.1.1.17). Catalysed by ornithine decarboxylase: 123293575, 123293583, 123293592, 123297380, 123300558, 123300559, 123301364, 123305846.
S-Adenosylmethioninamine + Putrescine <=> Spermidine. S-Adenosylmethioninamine + Putrescine <=> 5'-Methylthioadenosine + Spermidine (R01920, EC 2.5.1.16). Catalysed by spermidine synthase: SpdS (123302242).
sn-Glycerol 3-phosphate <=> Glycerone phosphate. sn-Glycerol 3-phosphate + NAD+ <=> Glycerone phosphate + NADH + H+ (R00842, EC 1.1.1.8). Catalysed by glycerol-3-phosphate dehydrogenase (NAD+): Gpdh1 (123296614).
sn-Glycerol 3-phosphate <=> Glycerone phosphate. sn-Glycerol 3-phosphate + FAD <=> Glycerone phosphate + FADH2 (R00848, EC 1.1.5.3). Catalysed by glycerol-3-phosphate dehydrogenase: Gpo1 (123305689).
sn-Glycerol 3-phosphate <=> 1-Acyl-sn-glycerol 3-phosphate. sn-Glycerol 3-phosphate + Acyl-CoA <=> 1-Acyl-sn-glycerol 3-phosphate + CoA (R00851, EC 2.3.1.15). Catalysed by glycerol-3-phosphate O-acyltransferase 1/2: mino (123305323); glycerol-3-phosphate O-acyltransferase 3/4: Gpat4 (123299361).
D-Ribulose 5-phosphate <=> D-Xylulose 5-phosphate (R01529, EC 5.1.3.1). Catalysed by ribulose-phosphate 3-epimerase: Rpe (123290858).
4-Hydroxy-3-polyprenylbenzoate <=> 3,4-Dihydroxy-5-polyprenylbenzoate. 4-Hydroxy-3-polyprenylbenzoate + 2 Reduced [2Fe-2S] ferredoxin + Oxygen + 2 H+ <=> 3,4-Dihydroxy-5-polyprenylbenzoate + 2 Oxidized [2Fe-2S] ferredoxin + H2O (R08770, EC 1.14.15.45). Catalysed by 4-hydroxy-3-polyprenylbenzoate 5-hydroxylase / 2-methoxy-6-polyprenylphenol 4-hydroxylase: Coq6 (123292017).
3,4-Dihydroxy-5-polyprenylbenzoate <=> 3-Methoxy-4-hydroxy-5-polyprenylbenzoate. 3,4-Dihydroxy-5-polyprenylbenzoate + S-Adenosyl-L-methionine <=> 3-Methoxy-4-hydroxy-5-polyprenylbenzoate + S-Adenosyl-L-homocysteine (R08771, EC 2.1.1.114). Catalysed by polyprenyldihydroxybenzoate methyltransferase / 3-demethylubiquinol 3-O-methyltransferase: Coq3 (123300180).
3-Methoxy-4-hydroxy-5-polyprenylbenzoate <=> 2-Polyprenyl-6-methoxyphenol. 3-Methoxy-4-hydroxy-5-polyprenylbenzoate <=> 2-Polyprenyl-6-methoxyphenol + CO2 (R08772, EC 4.1.1.130). Catalysed by 4-hydroxy-3-methoxy-5-polyprenylbenzoate decarboxylase: Coq4 (123296509).
2-Polyprenyl-6-methoxyphenol <=> 2-Polyprenyl-6-methoxy-1,4-benzoquinone. 2-Polyprenyl-6-methoxyphenol + Oxygen <=> 2-Polyprenyl-6-methoxy-1,4-benzoquinone + H2O (R08773, EC 1.14.13.-). Catalysed by 4-hydroxy-3-polyprenylbenzoate 5-hydroxylase / 2-methoxy-6-polyprenylphenol 4-hydroxylase: Coq6.
2-Polyprenyl-6-methoxy-1,4-benzoquinone <=> 2-Polyprenyl-3-methyl-6-methoxy-1,4-benzoquinone. 2-Polyprenyl-6-methoxy-1,4-benzoquinone + S-Adenosyl-L-methionine <=> 2-Polyprenyl-3-methyl-6-methoxy-1,4-benzoquinone + S-Adenosyl-L-homocysteine (R08774). Catalysed by 2-methoxy-6-polyprenyl-1,4-benzoquinol methylase: Coq5.
2-Polyprenyl-3-methyl-6-methoxy-1,4-benzoquinone <=> 2-Polyprenyl-3-methyl-5-hydroxy-6-methoxy-1,4-benzoquinone. 2-Polyprenyl-3-methyl-6-methoxy-1,4-benzoquinone + Reduced acceptor + Oxygen <=> 2-Polyprenyl-3-methyl-5-hydroxy-6-methoxy-1,4-benzoquinone + Acceptor + H2O (R08775, EC 1.14.13.-). Catalysed by 3-demethoxyubiquinol 3-hydroxylase: Coq7.
2-Polyprenyl-3-methyl-5-hydroxy-6-methoxy-1,4-benzoquinone <=> Ubiquinone. 2-Polyprenyl-3-methyl-5-hydroxy-6-methoxy-1,4-benzoquinone + S-Adenosyl-L-methionine <=> Ubiquinone + S-Adenosyl-L-homocysteine (R08781, EC 2.1.1.64). Catalysed by polyprenyldihydroxybenzoate methyltransferase / 3-demethylubiquinol 3-O-methyltransferase: Coq3.
2-Polyprenyl-3-methyl-6-methoxy-1,4-benzoquinone <=> 2-Polyprenyl-3-methyl-5-hydroxy-6-methoxy-1,4-benzoquinone. 2-Polyprenyl-3-methyl-6-methoxy-1,4-benzoquinone + NADH + Oxygen <=> 2-Polyprenyl-3-methyl-5-hydroxy-6-methoxy-1,4-benzoquinone + NAD+ + H2O (R13408, EC 1.14.13.253). Catalysed by 3-demethoxyubiquinone 3-hydroxylase (NADH): Coq7.
D-Fructose 6-phosphate <=> D-Fructose 1,6-bisphosphate. ATP + D-Fructose 6-phosphate <=> ADP + D-Fructose 1,6-bisphosphate (R00756, EC 2.7.1.11). Catalysed by 6-phosphofructokinase 1: Pfk (123297233).
D-Fructose 1,6-bisphosphate <=> Glycerone phosphate + D-Glyceraldehyde 3-phosphate (R01068, EC 4.1.2.13). Catalysed by fructose-bisphosphate aldolase, class I: 123292449, Ald1 (123300523).
D-Glyceraldehyde 3-phosphate <=> Glycerone phosphate (R01015, EC 5.3.1.1). Catalysed by triosephosphate isomerase (TIM): Tpi (123305121).
D-Glyceraldehyde 3-phosphate <=> 3-Phospho-D-glyceroyl phosphate. D-Glyceraldehyde 3-phosphate + Orthophosphate + NAD+ <=> 3-Phospho-D-glyceroyl phosphate + NADH + H+ (R01061, EC 1.2.1.12). Catalysed by glyceraldehyde 3-phosphate dehydrogenase (phosphorylating): 123301592, 123301593, 123301753.
D-Glyceraldehyde 3-phosphate + D-Fructose 6-phosphate <=> D-Erythrose 4-phosphate + D-Xylulose 5-phosphate. D-Fructose 6-phosphate + D-Glyceraldehyde 3-phosphate <=> D-Erythrose 4-phosphate + D-Xylulose 5-phosphate (R01067, EC 2.2.1.1). Catalysed by transketolase: 123302344.
D-Glyceraldehyde 3-phosphate + Sedoheptulose 7-phosphate <=> D-Xylulose 5-phosphate + D-Ribose 5-phosphate. Sedoheptulose 7-phosphate + D-Glyceraldehyde 3-phosphate <=> D-Ribose 5-phosphate + D-Xylulose 5-phosphate (R01641, EC 2.2.1.1). Catalysed by transketolase: 123302344.
D-Ribose 5-phosphate <=> 5-Phospho-alpha-D-ribose 1-diphosphate. ATP + D-Ribose 5-phosphate <=> AMP + 5-Phospho-alpha-D-ribose 1-diphosphate (R01049, EC 2.7.6.1). Catalysed by ribose-phosphate pyrophosphokinase: Prps (123296491).
D-Ribose 5-phosphate <=> D-Ribulose 5-phosphate (R01056, EC 5.3.1.6). Catalysed by ribose 5-phosphate isomerase A: Rpi (123293433).
D-Glyceraldehyde 3-phosphate + Sedoheptulose 7-phosphate <=> D-Erythrose 4-phosphate + D-Fructose 6-phosphate. Sedoheptulose 7-phosphate + D-Glyceraldehyde 3-phosphate <=> D-Erythrose 4-phosphate + D-Fructose 6-phosphate (R08575, EC 2.2.1.2). Catalysed by transaldolase: Taldo (123291719).
D-Fructose 6-phosphate <=> D-Fructose 1,6-bisphosphate. D-Fructose 1,6-bisphosphate + H2O <=> D-Fructose 6-phosphate + Orthophosphate (R00762, EC 3.1.3.11). Catalysed by fructose-1,6-bisphosphatase I: fbp (123300030).
L-2-Aminoadipate <=> 2-Oxoadipate. L-2-Aminoadipate + 2-Oxoglutarate <=> 2-Oxoadipate + L-Glutamate (R01939, EC 2.6.1.39). Catalysed by kynurenine/2-aminoadipate aminotransferase: 123298283.
2-Oxoadipate <=> Glutaryl-CoA. 2-Oxoadipate + CoA + NAD+ <=> Glutaryl-CoA + CO2 + NADH + H+ (R01933, EC 1.2.1.-). Catalysed by dihydrolipoyl dehydrogenase: 123290734; 2-oxoglutarate dehydrogenase E2 component (dihydrolipoamide succinyltransferase): 123291476, 123295680; 2-oxoadipate dehydrogenase E1 component: 123291429.
Glutaryl-CoA <=> Crotonoyl-CoA. Glutaryl-CoA + Electron-transferring flavoprotein <=> Crotonoyl-CoA + Reduced electron-transferring flavoprotein + CO2 (R02488, EC 1.3.8.6). Catalysed by glutaryl-CoA dehydrogenase: 123299802.
L-2-Aminoadipate 6-semialdehyde <=> N6-(L-1,3-Dicarboxypropyl)-L-lysine. N6-(L-1,3-Dicarboxypropyl)-L-lysine + NAD+ + H2O <=> L-Glutamate + L-2-Aminoadipate 6-semialdehyde + NADH + H+ (R02313, EC 1.5.1.9). Catalysed by alpha-aminoadipic semialdehyde synthase: LKRSDH (123305173).
N6-(L-1,3-Dicarboxypropyl)-L-lysine <=> L-Lysine. N6-(L-1,3-Dicarboxypropyl)-L-lysine + NADP+ + H2O <=> L-Lysine + 2-Oxoglutarate + NADPH + H+ (R00716, EC 1.5.1.8). Catalysed by alpha-aminoadipic semialdehyde synthase: LKRSDH.
L-2-Aminoadipate <=> L-2-Aminoadipate 6-semialdehyde. L-2-Aminoadipate 6-semialdehyde + NAD+ + H2O <=> L-2-Aminoadipate + NADH + H+ (R03102, EC 1.2.1.31). Catalysed by aldehyde dehydrogenase family 7 member A1: Aldh7A1.
L-2-Aminoadipate <=> L-2-Aminoadipate 6-semialdehyde. L-2-Aminoadipate 6-semialdehyde + NADP+ + H2O <=> L-2-Aminoadipate + NADPH + H+ (R03103, EC 1.2.1.31). Catalysed by aldehyde dehydrogenase family 7 member A1: Aldh7A1.
Cephalosporin C <=> (7R)-7-(5-Carboxy-5-oxopentanoyl)aminocephalosporinate. Cephalosporin C + H2O + Oxygen <=> (7R)-7-(5-Carboxy-5-oxopentanoyl)aminocephalosporinate + Ammonia + Hydrogen peroxide (R07400, EC 1.4.3.3). Catalysed by D-amino-acid oxidase: 123292112, 123292113.
S-Adenosyl-L-methionine <=> S-Adenosylmethioninamine. S-Adenosyl-L-methionine + H+ <=> S-Adenosylmethioninamine + CO2 (R00178, EC 4.1.1.50). Catalysed by S-adenosylmethionine decarboxylase: SamDC (123301587).
L-Arginine <=> Urea + L-Ornithine. L-Arginine + H2O <=> L-Ornithine + Urea (R00551, EC 3.5.3.1). Catalysed by arginase: arg (123292187).
Urea <=> Urea-1-carboxylate. ATP + Urea + HCO3- <=> ADP + Orthophosphate + Urea-1-carboxylate (R00774, EC 6.3.4.6). Catalysed by urea carboxylase / allophanate hydrolase: 123303801.
Urea-1-carboxylate <=> CO2. Urea-1-carboxylate + H2O <=> 2 CO2 + 2 Ammonia (R00005, EC 3.5.1.54). Catalysed by urea carboxylase / allophanate hydrolase: 123303801.
L-Arginine <=> L-Citrulline. 2 L-Arginine + 4 Oxygen + 3 NADPH + 3 H+ <=> 2 Nitric oxide + 2 L-Citrulline + 3 NADP+ + 4 H2O (R00557, EC 1.14.13.39). Catalysed by nitric-oxide synthase, brain: Nos (123296845).
Propanoyl-CoA <=> (S)-Methylmalonyl-CoA. ATP + Propanoyl-CoA + HCO3- <=> ADP + Orthophosphate + (S)-Methylmalonyl-CoA (R01859, EC 6.4.1.3). Catalysed by propionyl-CoA carboxylase alpha subunit: 123291819; propionyl-CoA carboxylase beta subunit: 123296414, 123297800, 123300130, 123302351.
Isocitrate <=> 2-Oxoglutarate. Isocitrate + NAD+ <=> 2-Oxoglutarate + CO2 + NADH + H+ (R00709, EC 1.1.1.41). Catalysed by isocitrate dehydrogenase (NAD+): Idh3a (123297720), Idh3g (123302144), 123305213, Idh3b (123305950).
Isocitrate <=> Oxalosuccinate. Isocitrate + NADP+ <=> Oxalosuccinate + NADPH + H+ (R01899, EC 1.1.1.42). Catalysed by isocitrate dehydrogenase: Idh (123294471), 123304365.
Oxalosuccinate <=> 2-Oxoglutarate. Oxalosuccinate <=> 2-Oxoglutarate + CO2 (R00268, EC 1.1.1.42). Catalysed by isocitrate dehydrogenase: Idh, 123304365.
(S)-Malate <=> Fumarate. (S)-Malate <=> Fumarate + H2O (R01082, EC 4.2.1.2). Catalysed by fumarate hydratase, class II: 123294262.
D-Glucose 1-phosphate <=> alpha-D-Glucose 6-phosphate (R00959, EC 5.4.2.2). Catalysed by phosphoglucomutase: Pgm2a (123294650), Pgm1 (123305985).
alpha-D-Glucose 6-phosphate <=> beta-D-Glucose 6-phosphate (R02739, EC 5.1.3.15, 5.3.1.9). Catalysed by glucose-6-phosphate 1-epimerase: 123302225; glucose-6-phosphate isomerase: Pgi (123302392).
beta-D-Glucose 6-phosphate <=> D-Glucono-1,5-lactone 6-phosphate. beta-D-Glucose 6-phosphate + NADP+ <=> D-Glucono-1,5-lactone 6-phosphate + NADPH + H+ (R02736, EC 1.1.1.363, 1.1.1.49). Catalysed by glucose-6-phosphate 1-dehydrogenase: Zw (123302352).
D-Glucono-1,5-lactone 6-phosphate <=> 6-Phospho-D-gluconate. D-Glucono-1,5-lactone 6-phosphate + H2O <=> 6-Phospho-D-gluconate (R02035, EC 3.1.1.31). Catalysed by 6-phosphogluconolactonase: 123295561.
6-Phospho-D-gluconate <=> D-Ribulose 5-phosphate. 6-Phospho-D-gluconate + NADP+ <=> D-Ribulose 5-phosphate + CO2 + NADPH + H+ (R01528, EC 1.1.1.44). Catalysed by 6-phosphogluconate dehydrogenase: Pgd (123305804).
6-Phospho-D-gluconate <=> D-Ribulose 5-phosphate. 6-Phospho-D-gluconate + NAD+ <=> D-Ribulose 5-phosphate + CO2 + NADH + H+ (R10221, EC 1.1.1.343). Catalysed by 6-phosphogluconate dehydrogenase: Pgd.
beta-D-Glucose 6-phosphate <=> D-Glucono-1,5-lactone 6-phosphate. beta-D-Glucose 6-phosphate + NAD+ <=> D-Glucono-1,5-lactone 6-phosphate + NADH + H+ (R10907, EC 1.1.1.363). Catalysed by glucose-6-phosphate 1-dehydrogenase: Zw.
alpha-D-Glucose 6-phosphate <=> beta-D-Fructose 6-phosphate (R02740, EC 5.3.1.9). Catalysed by glucose-6-phosphate isomerase: Pgi.
alpha-D-Glucose 6-phosphate <=> D-Fructose 6-phosphate (R13199, EC 5.3.1.9). Catalysed by glucose-6-phosphate isomerase: Pgi.
D-Glucose 1-phosphate <=> D-Glucose 6-phosphate (R08639, EC 5.4.2.2). Catalysed by phosphoglucomutase: Pgm2a, Pgm1.
D-Glucose 6-phosphate <=> D-Glucose. ATP + D-Glucose <=> ADP + D-Glucose 6-phosphate (R00299, EC 2.7.1.1). Catalysed by hexokinase: 123301681.
D-Glucose <=> D-Glucono-1,5-lactone. D-Glucose + Quinone <=> D-Glucono-1,5-lactone + Hydroquinone (R00305, EC 1.1.5.9). Catalysed by glucose 1-dehydrogenase (FAD, quinone): 123290946, 123292454, Gld (123299602), 123299831, 123305514.
D-Glucono-1,5-lactone <=> D-Gluconic acid. D-Glucono-1,5-lactone + H2O <=> D-Gluconic acid (R01519, EC 3.1.1.17). Catalysed by gluconolactonase: 123291679, 123299914.
D-Glucose 6-phosphate <=> D-Glucose. D-Glucose 6-phosphate + H2O <=> D-Glucose + Orthophosphate (R00303, EC 3.1.3.9). Catalysed by glucose-6-phosphatase: G6P (123300261).
D-Glucose 6-phosphate <=> D-Fructose 6-phosphate (R00771, EC 5.3.1.9). Catalysed by glucose-6-phosphate isomerase: Pgi.
1D-myo-Inositol 3-phosphate <=> myo-Inositol. 1D-myo-Inositol 3-phosphate + H2O <=> myo-Inositol + Orthophosphate (R01187, EC 3.1.3.25). Catalysed by myo-inositol-1(or 4)-monophosphatase: 123294780.
Starch <=> D-Glucose 1-phosphate. Starch + Orthophosphate <=> Amylose + D-Glucose 1-phosphate (R02111, EC 2.4.1.1). Catalysed by glycogen phosphorylase: 123294810; glycogen debranching enzyme: 123305815.
Starch <=> Maltose + Dextrin. Starch <=> Dextrin + Maltose (R02112, EC 3.2.1.1). Catalysed by alpha-amylase: 123296462, 123297008, 123297618.
Maltodextrin <=> Maltose. Maltodextrin + H2O <=> Maltose (R11262, EC 3.2.1.1). Catalysed by alpha-amylase: 123296462, 123297008, 123297618.
alpha,alpha-Trehalose <=> D-Glucose. alpha,alpha-Trehalose + H2O <=> 2 D-Glucose (R00010, EC 3.2.1.28). Catalysed by alpha,alpha-trehalase: 123294545, 123294998, 123295692, 123303119.
Succinate <=> Succinyl-CoA. GTP + Succinate + CoA <=> GDP + Orthophosphate + Succinyl-CoA (R00432, EC 6.2.1.4). Catalysed by succinyl-CoA synthetase alpha subunit: 123296984, Scsalpha1 (123302520); succinyl-CoA synthetase beta subunit: ScsbetaA (123294082), ScsbetaG (123302174).
Succinate <=> Succinyl-CoA. ITP + Succinate + CoA <=> IDP + Orthophosphate + Succinyl-CoA (R00727, EC 6.2.1.4). Catalysed by succinyl-CoA synthetase alpha subunit: 123296984, Scsalpha1; succinyl-CoA synthetase beta subunit: ScsbetaA, ScsbetaG.
Succinate <=> Fumarate. Quinone + Succinate <=> Hydroquinone + Fumarate (R02164, EC 1.3.5.1). Catalysed by succinate dehydrogenase (ubiquinone) flavoprotein subunit: SdhA (123301767), 123301828; succinate dehydrogenase (ubiquinone) iron-sulfur subunit: 123294653, 123306130; succinate dehydrogenase (ubiquinone) cytochrome b560 subunit: 123301670; succinate dehydrogenase (ubiquinone) membrane anchor subunit: SdhD (123293292).
L-Threonine <=> Glycine. L-Threonine <=> Glycine + Acetaldehyde (R00751, EC 4.1.2.48). Catalysed by threonine aldolase: 123295301.
L-Threonine <=> 2-Oxobutanoate. L-Threonine <=> 2-Oxobutanoate + Ammonia (R00996, EC 4.3.1.19). Catalysed by threonine dehydratase: 123292268, 123306022.
Fe-coproporphyrin III <=> Coproporphyrin III. Fe-coproporphyrin III + 2 H+ <=> Coproporphyrin III + Fe2+ (R11329, EC 4.99.1.9). Catalysed by protoporphyrin/coproporphyrin ferrochelatase: FeCH.
Aminofructose 6-phosphate <=> Iminoerythrose 4-phosphate. Aminofructose 6-phosphate + D-Ribose 5-phosphate <=> Iminoerythrose 4-phosphate + Sedoheptulose 7-phosphate (R06590, EC 2.2.1.1). Catalysed by transketolase: 123302344.
AMP <=> ADP. ATP + AMP <=> 2 ADP (R00127, EC 2.7.4.3). Catalysed by adenylate kinase: 123293615, Ak2 (123302308), Ak1 (123306071); adenylate kinase: Ak6 (123302405).
AMP <=> IMP. AMP + H2O <=> IMP + Ammonia (R00181, EC 3.5.4.6). Catalysed by AMP deaminase: 123292225.
IMP <=> 1-(5'-Phosphoribosyl)-5-formamido-4-imidazolecarboxamide. IMP + H2O <=> 1-(5'-Phosphoribosyl)-5-formamido-4-imidazolecarboxamide (R01127, EC 3.5.4.10). Catalysed by phosphoribosylaminoimidazolecarboxamide formyltransferase / IMP cyclohydrolase: 123298046.
IMP <=> Xanthosine 5'-phosphate. IMP + NAD+ + H2O <=> Xanthosine 5'-phosphate + NADH + H+ (R01130, EC 1.1.1.205). Catalysed by IMP dehydrogenase: ras (123302138).
Xanthosine 5'-phosphate <=> Xanthosine. Xanthosine 5'-phosphate + H2O <=> Xanthosine + Orthophosphate (R02719, EC 3.1.3.5). Catalysed by 5'-nucleotidase: Nt5b (123299942), 123302768; 5'-nucleotidase: 123300949.
Xanthosine <=> Xanthine. Xanthosine + Orthophosphate <=> Xanthine + alpha-D-Ribose 1-phosphate (R02297, EC 2.4.2.1). Catalysed by purine-nucleoside phosphorylase: 123298056, 123299280.
AMP <=> ADP. Nucleoside triphosphate + AMP <=> NDP + ADP (R00333, EC 2.7.4.10). Catalysed by nucleoside-triphosphate--adenylate kinase: Ak3 (123302189).
L-Asparagine <=> L-Aspartate. L-Asparagine + H2O <=> L-Aspartate + Ammonia (R00485, EC 3.5.1.1). Catalysed by L-asparaginase / beta-aspartyl-peptidase: 123293429.
Sulfate <=> Adenylyl sulfate. ATP + Sulfate <=> Diphosphate + Adenylyl sulfate (R00529, EC 2.7.7.4). Catalysed by 3'-phosphoadenosine 5'-phosphosulfate synthase: Papss (123305875).
L-Asparagine <=> L-Aspartate. ATP + L-Aspartate + L-Glutamine + H2O <=> AMP + Diphosphate + L-Asparagine + L-Glutamate (R00578, EC 6.3.5.4). Catalysed by asparagine synthase (glutamine-hydrolysing): AsnS (123291526).
N-Acetylornithine <=> L-Ornithine. N-Acetylornithine + H2O <=> Acetate + L-Ornithine (R00669, EC 3.5.1.14). Catalysed by aminoacylase: 123292169, 123293871, 123296947, 123299799, 123299800, 123302933.
(S)-Lactate <=> Pyruvate. (S)-Lactate + NAD+ <=> Pyruvate + NADH + H+ (R00703, EC 1.1.1.27). Catalysed by L-lactate dehydrogenase: 123294643, 123295937, 123296846, 123302702.
Ethanol <=> Acetaldehyde. Ethanol + NADP+ <=> Acetaldehyde + NADPH + H+ (R00746, EC 1.1.1.2). Catalysed by alcohol dehydrogenase (NADP+): 123293846, 123294269.
Ethanol <=> Acetaldehyde. Ethanol + NAD+ <=> Acetaldehyde + NADH + H+ (R00754, EC 1.1.1.1). Catalysed by S-(hydroxymethyl)glutathione dehydrogenase / alcohol dehydrogenase: Fdh (123299885).
5-Phosphoribosylamine <=> 5-Phospho-alpha-D-ribose 1-diphosphate. 5-Phosphoribosylamine + Diphosphate + L-Glutamate <=> L-Glutamine + 5-Phospho-alpha-D-ribose 1-diphosphate + H2O (R01072, EC 2.4.2.14). Catalysed by amidophosphoribosyltransferase: 123294245.
L-Leucine <=> 4-Methyl-2-oxopentanoate. L-Leucine + 2-Oxoglutarate <=> 4-Methyl-2-oxopentanoate + L-Glutamate (R01090, EC 2.6.1.42). Catalysed by branched-chain amino acid aminotransferase: Bcat.
Butanoyl-CoA <=> Crotonoyl-CoA. Butanoyl-CoA + FAD <=> FADH2 + Crotonoyl-CoA (R01175, EC 1.3.3.6, 1.3.8.1, 1.3.8.7). Catalysed by acyl-CoA oxidase: 123291732, 123293914, 123295107, 123299588, 123302340; butyryl-CoA dehydrogenase: 123296880, Arc42 (123299556); acyl-CoA dehydrogenase: Mcad (123295011); short-chain 2-methylacyl-CoA dehydrogenase: 123295741, 123299743, 123299932.
alpha-D-Glucose <=> beta-D-Glucose (R01602, EC 5.1.3.3). Catalysed by aldose 1-epimerase: 123290906, 123305358.
beta-D-Glucose <=> beta-D-Glucose 6-phosphate. ATP + beta-D-Glucose <=> ADP + beta-D-Glucose 6-phosphate (R01600, EC 2.7.1.1). Catalysed by hexokinase: 123301681.
alpha-D-Glucose <=> alpha-D-Glucose 6-phosphate. ATP + alpha-D-Glucose <=> ADP + alpha-D-Glucose 6-phosphate (R01786, EC 2.7.1.1). Catalysed by hexokinase: 123301681.
(S)-3-Hydroxybutanoyl-CoA <=> Acetoacetyl-CoA. (S)-3-Hydroxybutanoyl-CoA + NAD+ <=> Acetoacetyl-CoA + NADH + H+ (R01975, EC 1.1.1.35). Catalysed by 3-hydroxyacyl-CoA dehydrogenase: 123299779.
2-Hexaprenyl-3-methyl-5-hydroxy-6-methoxy-1,4-benzoquinone <=> Ubiquinone-6. 2-Hexaprenyl-3-methyl-5-hydroxy-6-methoxy-1,4-benzoquinone + S-Adenosyl-L-methionine <=> Ubiquinone-6 + S-Adenosyl-L-homocysteine (R02175, EC 2.1.1.64). Catalysed by polyprenyldihydroxybenzoate methyltransferase / 3-demethylubiquinol 3-O-methyltransferase: Coq3.
Bilirubin <=> Bilirubin beta-diglucuronide. 2 UDP-glucuronate + Bilirubin <=> 2 UDP + Bilirubin beta-diglucuronide (R02389, EC 2.4.1.17). Catalysed by glucuronosyltransferase: 123291673, 123291924, 123292504, 123295930, 123295979, 123296044, 123296045, 123296046, 123296047, 123296048, 123296369, 123296451, 123296452, 123296453, 123296454, 123296590, 123296839, 123298942, 123298986, 123300327, 123301246, 123301252.
Bilirubin beta-diglucuronide <=> D-Urobilinogen. Bilirubin beta-diglucuronide + 2 H2O + 3 Reduced acceptor <=> D-Urobilinogen + 2 D-Glucuronate + 3 Acceptor (R04979, EC 3.2.1.31). Catalysed by beta-glucuronidase: 123291940, 123291966.
Bilirubin <=> Biliverdin. Bilirubin + NAD+ <=> Biliverdin + NADH + H+ (R02391, EC 1.3.1.24). Catalysed by biliverdin reductase / flavin reductase: 123292441.
Bilirubin <=> Biliverdin. Bilirubin + NADP+ <=> Biliverdin + NADPH + H+ (R02393, EC 1.3.1.24). Catalysed by biliverdin reductase / flavin reductase: 123292441.
Long-chain acyl-CoA <=> Long-chain alcohol. Long-chain acyl-CoA + 2 NADPH + 2 H+ <=> Long-chain alcohol + 2 NADP+ + CoA (R10104, EC 1.2.1.84). Catalysed by alcohol-forming fatty acyl-CoA reductase: 123291401, 123291402, 123291404, 123291405, 123292307, 123292884, 123292885, 123292886, 123292887, 123292888, 123294105, 123294321, 123295021, 123295026, 123295032, 123295038, 123295045, 123295046, 123295100, 123295344, 123297524, 123297588, 123297659, 123297836, 123297837, 123298085, 123298186, 123298270, 123298633, 123298886, 123298887, 123299248, 123299621, 123299973, 123300137, 123300362, 123300363, 123300565, 123301087, 123301209, 123302955, 123302956.
(S)-3-Hydroxybutanoyl-CoA <=> Crotonoyl-CoA. (S)-3-Hydroxybutanoyl-CoA <=> Crotonoyl-CoA + H2O (R03026, EC 4.2.1.17). Catalysed by enoyl-CoA hydratase: 123294896, 123295177; enoyl-CoA hydratase / long-chain 3-hydroxyacyl-CoA dehydrogenase: Mtpalpha (123299314).
(S)-2-Methylbutanoyl-CoA <=> 2-Methylbut-2-enoyl-CoA. (S)-2-Methylbutanoyl-CoA + Acceptor <=> 2-Methylbut-2-enoyl-CoA + Reduced acceptor (R03172, EC 1.3.8.1, 1.3.8.5, 1.3.8.7). Catalysed by butyryl-CoA dehydrogenase: 123296880, Arc42; acyl-CoA dehydrogenase: Mcad; short-chain 2-methylacyl-CoA dehydrogenase: 123295741, 123299743, 123299932.
Links (S)-2-Methylbutanoyl-CoA and CoA. (S)-2-Methylbutanoyl-CoA + Enzyme N6-(dihydrolipoyl)lysine <=> CoA + [Dihydrolipoyllysine-residue (2-methylpropanoyl)transferase] S-(2-methylbutanoyl)dihydrolipoyllysine (R03174, EC 2.3.1.168). Catalysed by 2-oxoisovalerate dehydrogenase E2 component (dihydrolipoyl transacylase): Dbct (123302214).
(2E,6E)-Farnesol <=> 2-trans,6-trans-Farnesal. (2E,6E)-Farnesol + NADP+ <=> 2-trans,6-trans-Farnesal + NADPH + H+ (R03264, EC 1.1.1.216). Catalysed by NADP+-dependent farnesol dehydrogenase: 123292401, 123292402, 123293275, 123294142, 123294143, 123294818, 123294819, 123294820, 123294821, 123295440, 123295688, 123295702, 123295768, 123296307, 123298554.
5-Phosphoribosylamine <=> 5'-Phosphoribosylglycinamide. ATP + 5-Phosphoribosylamine + Glycine <=> ADP + Orthophosphate + 5'-Phosphoribosylglycinamide (R04144, EC 6.3.4.13). Catalysed by phosphoribosylamine--glycine ligase / phosphoribosylglycinamide formyltransferase / phosphoribosylformylglycinamidine cyclo-ligase: Gart (123292417).
5'-Phosphoribosylglycinamide <=> 5'-Phosphoribosyl-N-formylglycinamide. 10-Formyltetrahydrofolate + 5'-Phosphoribosylglycinamide <=> Tetrahydrofolate + 5'-Phosphoribosyl-N-formylglycinamide (R04325, EC 2.1.2.2). Catalysed by phosphoribosylamine--glycine ligase / phosphoribosylglycinamide formyltransferase / phosphoribosylformylglycinamidine cyclo-ligase: Gart.
5'-Phosphoribosyl-N-formylglycinamide <=> 2-(Formamido)-N1-(5'-phosphoribosyl)acetamidine. ATP + 5'-Phosphoribosyl-N-formylglycinamide + L-Glutamine + H2O <=> ADP + Orthophosphate + 2-(Formamido)-N1-(5'-phosphoribosyl)acetamidine + L-Glutamate (R04463, EC 6.3.5.3). Catalysed by phosphoribosylformylglycinamidine synthase: Pfas (123297505).
2-(Formamido)-N1-(5'-phosphoribosyl)acetamidine <=> Aminoimidazole ribotide. ATP + 2-(Formamido)-N1-(5'-phosphoribosyl)acetamidine <=> ADP + Orthophosphate + Aminoimidazole ribotide (R04208, EC 6.3.3.1). Catalysed by phosphoribosylamine--glycine ligase / phosphoribosylglycinamide formyltransferase / phosphoribosylformylglycinamidine cyclo-ligase: Gart.
1-(5-Phospho-D-ribosyl)-5-amino-4-imidazolecarboxylate <=> Aminoimidazole ribotide. 1-(5-Phospho-D-ribosyl)-5-amino-4-imidazolecarboxylate <=> Aminoimidazole ribotide + CO2 (R04209, EC 4.1.1.21). Catalysed by phosphoribosylaminoimidazole carboxylase / phosphoribosylaminoimidazole-succinocarboxamide synthase: Paics (123294246).
1-(5-Phospho-D-ribosyl)-5-amino-4-imidazolecarboxylate <=> 1-(5'-Phosphoribosyl)-5-amino-4-(N-succinocarboxamide)-imidazole. ATP + 1-(5-Phospho-D-ribosyl)-5-amino-4-imidazolecarboxylate + L-Aspartate <=> ADP + Orthophosphate + 1-(5'-Phosphoribosyl)-5-amino-4-(N-succinocarboxamide)-imidazole (R04591, EC 6.3.2.6). Catalysed by phosphoribosylaminoimidazole carboxylase / phosphoribosylaminoimidazole-succinocarboxamide synthase: Paics.
1-(5'-Phosphoribosyl)-5-amino-4-(N-succinocarboxamide)-imidazole <=> 1-(5'-Phosphoribosyl)-5-amino-4-imidazolecarboxamide. 1-(5'-Phosphoribosyl)-5-amino-4-(N-succinocarboxamide)-imidazole <=> Fumarate + 1-(5'-Phosphoribosyl)-5-amino-4-imidazolecarboxamide (R04559, EC 4.3.2.2). Catalysed by adenylosuccinate lyase: Adsl (123296640).
1-(5'-Phosphoribosyl)-5-amino-4-imidazolecarboxamide <=> 1-(5'-Phosphoribosyl)-5-formamido-4-imidazolecarboxamide. 10-Formyltetrahydrofolate + 1-(5'-Phosphoribosyl)-5-amino-4-imidazolecarboxamide <=> Tetrahydrofolate + 1-(5'-Phosphoribosyl)-5-formamido-4-imidazolecarboxamide (R04560, EC 2.1.2.3). Catalysed by phosphoribosylaminoimidazolecarboxamide formyltransferase / IMP cyclohydrolase: 123298046.
(2S,3S)-3-Hydroxy-2-methylbutanoyl-CoA <=> 2-Methylacetoacetyl-CoA. (2S,3S)-3-Hydroxy-2-methylbutanoyl-CoA + NAD+ <=> 2-Methylacetoacetyl-CoA + NADH + H+ (R04203, EC 1.1.1.178, 1.1.1.35). Catalysed by 3-hydroxyacyl-CoA dehydrogenase: 123299779; 3-hydroxyacyl-CoA dehydrogenase / 3-hydroxy-2-methylbutyryl-CoA dehydrogenase: 123294859.
(2S,3S)-3-Hydroxy-2-methylbutanoyl-CoA <=> 2-Methylbut-2-enoyl-CoA. (2S,3S)-3-Hydroxy-2-methylbutanoyl-CoA <=> 2-Methylbut-2-enoyl-CoA + H2O (R04204, EC 4.2.1.17). Catalysed by enoyl-CoA hydratase: 123294896, 123295177; enoyl-CoA hydratase / long-chain 3-hydroxyacyl-CoA dehydrogenase: Mtpalpha.
1,7-Dimethylxanthine <=> 1,7-Dimethyluric acid. 1,7-Dimethylxanthine + Oxygen + H2O <=> 1,7-Dimethyluric acid + Hydrogen peroxide (R07977, EC 1.17.3.2). Catalysed by xanthine dehydrogenase/oxidase: 123294646, 123294737, 123295492, 123296600, 123296601, ry (123296897), 123296898, 123296899.
Very-long-chain (3R)-3-hydroxyacyl-CoA <=> Very-long-chain 3-oxoacyl-CoA. Very-long-chain (3R)-3-hydroxyacyl-CoA + NADP+ <=> Very-long-chain 3-oxoacyl-CoA + NADPH + H+ (R10826, EC 1.1.1.330). Catalysed by 17beta-estradiol 17-dehydrogenase / very-long-chain 3-oxoacyl-CoA reductase: 123291914.
Very-long-chain (3R)-3-hydroxyacyl-CoA <=> Very-long-chain trans-2,3-dehydroacyl-CoA. Very-long-chain (3R)-3-hydroxyacyl-CoA <=> Very-long-chain trans-2,3-dehydroacyl-CoA + H2O (R10827, EC 4.2.1.134). Catalysed by very-long-chain (3R)-3-hydroxyacyl-CoA dehydratase: Hacd1 (123290514), Hacd2 (123301830).
Very-long-chain trans-2,3-dehydroacyl-CoA <=> Very-long-chain acyl-CoA. Very-long-chain acyl-CoA + NADP+ <=> Very-long-chain trans-2,3-dehydroacyl-CoA + NADPH + H+ (R10828, EC 1.3.1.93). Catalysed by very-long-chain enoyl-CoA reductase: Sc2 (123302100).
UDP-glucose <=> D-Glucose 1-phosphate. UTP + D-Glucose 1-phosphate <=> Diphosphate + UDP-glucose (R00289, EC 2.7.7.9). Catalysed by UTP--glucose-1-phosphate uridylyltransferase: 123293777, UGP (123297971).
UDP-glucose <=> Amylose. UDP-glucose + Amylose <=> UDP + Amylose (R00292, EC 2.4.1.11). Catalysed by glycogen synthase: GlyS (123298632).
D-Fructose <=> D-Fructose 6-phosphate. ATP + D-Fructose <=> ADP + D-Fructose 6-phosphate (R00760, EC 2.7.1.1). Catalysed by hexokinase: 123301681.
Sucrose <=> D-Fructose. Sucrose + H2O <=> D-Fructose + D-Glucose (R00801, EC 3.2.1.20). Catalysed by alpha-glucosidase: 123290685, 123293272, 123296572, 123306217, 123306218, 123306220; lysosomal alpha-glucosidase: 123291073.
UDP-glucose <=> alpha,alpha'-Trehalose 6-phosphate. UDP-glucose + alpha-D-Glucose 6-phosphate <=> UDP + alpha,alpha'-Trehalose 6-phosphate (R02737, EC 2.4.1.15). Catalysed by trehalose 6-phosphate synthase/phosphatase: Tps1 (123291879).
alpha,alpha'-Trehalose 6-phosphate <=> alpha,alpha-Trehalose. alpha,alpha'-Trehalose 6-phosphate + H2O <=> alpha,alpha-Trehalose + Orthophosphate (R02778, EC 3.1.3.12). Catalysed by trehalose 6-phosphate synthase/phosphatase: Tps1.
(S)-3-Methyl-2-oxopentanoic acid + Enzyme N6-(lipoyl)lysine <=> [Dihydrolipoyllysine-residue (2-methylpropanoyl)transferase] S-(2-methylbutanoyl)dihydrolipoyllysine + CO2 (R04225, EC 1.2.4.4). Catalysed by 2-oxoisovalerate dehydrogenase E1 component subunit alpha: BckdhA (123299893); 2-oxoisovalerate dehydrogenase E1 component subunit beta: BckdhB (123298269).
Enzyme N6-(dihydrolipoyl)lysine + NAD+ <=> Enzyme N6-(lipoyl)lysine + NADH + H+ (R07618, EC 1.8.1.4). Catalysed by dihydrolipoyl dehydrogenase: 123290734.

Modules complete in this genome:
C10-C20 isoprenoid biosynthesis, non-plant eukaryotes (M00367)
C5 isoprenoid biosynthesis, mevalonate pathway (M00095)
Heme biosynthesis, animals and fungi, glycine => heme (M00868)
